One subsystem of KBase model GCF_000828655.1, a genome-scale metabolic model of Pseudothermotoga caldifontis AZM44c09: 3 reactions and 2 genes.
The model file names no subsystems; reactions are grouped by the subsystem or pathway that their identifiers have in BiGG, VMH, KEGG or MetaCyc, so a group may be only a fragment of its pathway.

1. succinate dehyrdogenase
   FADH2 + Ubiquinone-8 → FAD + H+ + Ubiquinol-8  (cytosol)
   Genes: TSP01S_RS08750

2. NADH dehydrogenase (menaquinone-8 & 2 protons), EC 1.6.5.3
   NADH [cytosol] + 3 H+ [cytosol] + Menaquinone 8 [cytosol] → NAD [cytosol] + 2 H+ [extracellular space] + Menaquinol 8 [cytosol]
   Genes: TSP01S_RS05360

3. NADH dehydrogenase (demethylmenaquinone-8 & 2.8 protons), EC 1.6.5.3
   NADH [cytosol] + 3.8 H+ [cytosol] + 2-Demethylmenaquinone 8 [cytosol] ⇌ NAD [cytosol] + 2.8 H+ [extracellular space] + 2-Demethylmenaquinol 8 [cytosol]
   Genes: TSP01S_RS05360

Genes: TSP01S_RS08750, TSP01S_RS05360

Subsystem: Oxidative Phosphorylation